One subsystem of gapfilled_cpd11461_c0 (C-CoMP-STC/GEM-mit1002), a genome-scale metabolic model of an organism or community that the file does not name: 7 reactions and 4 genes.
The model file names no subsystems; reactions are grouped by the subsystem or pathway that their identifiers have in BiGG, VMH, KEGG or MetaCyc, so a group may be only a fragment of its pathway.

1. ATP:4-amino-5-hydroxymethyl-2-methylpyrimidine 5-phosphotransferase, EC 2.7.1.49
   ATP + Toxopyrimidine → ADP + H+ + 4-Amino-5-phosphomethyl-2-methylpyrimidine  (cytosol)
   Genes: 91

2. ATP:4-amino-2-methyl-5-phosphomethylpyrimidine phosphotransferase, EC 2.7.4.7
   ATP + H+ + 4-Amino-5-phosphomethyl-2-methylpyrimidine → ADP + 4-Amino-2-methyl-5-diphosphomethylpyrimidine  (cytosol)
   Genes: 91

3. 2-methyl-4-amino-5-hydroxymethylpyrimidine-diphosphate:4-methyl-5-(2-phosphoethyl)-thiazole 2-methyl-4-aminopyridine-5-methenyltransferase, EC 2.5.1.3
   4-Methyl-5--2-phosphoethyl-thiazole + 4-Amino-2-methyl-5-diphosphomethylpyrimidine → PPi + Thiamine phosphate  (cytosol)
   Genes: 91

4. ATP:thiamin-phosphate phosphotransferase, EC 2.7.4.16
   ATP + H+ + Thiamine phosphate → ADP + TPP  (cytosol)
   Genes: 2605

5. thiamine-phosphate diphosphorylase, EC 2.5.1.3
   2 H+ + 4-Amino-2-methyl-5-diphosphomethylpyrimidine + 2-(2-Carboxy-4-methylthiazol-5-yl)ethyl phosphate → CO2 + PPi + Thiamine phosphate  (cytosol)
   Genes: 91

6. thiC (gene name), EC 4.1.99.17
   S-Adenosyl-L-methionine + AIR ⇌ Formate + L-Methionine + H+ + CO + 4-Amino-5-phosphomethyl-2-methylpyrimidine + 5'-Deoxyadenosine  (cytosol)
   Genes: 92

7. 1-Deoxy-D-xylulose-5-phosphate pyruvate-lyase (carboxylating), EC 2.2.1.7
   Pyruvate + H+ + Glyceraldehyde3-phosphate → CO2 + 1-deoxy-D-xylulose5-phosphate  (cytosol)
   Genes: 2603

Genes: 91, 2603, 2605, 92

Subsystem: Thiamine metabolism